One subsystem of metaCycRxns (SysBioChalmers/RAVEN), a genome-scale metabolic model of an organism or community that the file does not name: 10 reactions.

- NADPH + O2 + PCP + H+ -> Cl- + 2,3,5,6-Tetrachlor-1,4-benzochinon + NADP + H2O. Pentachlorophenol,NADPH:oxygen oxidoreductase (hydroxylating, (EC 1.14.13.50), no gene assigned. PMID 1512208.
- 2,3,5,6-Tetrachlor-1,4-benzochinon + NADH -> NAD + H+ + Tetrachlorohydroquinone. RXN-18404 (EC 1.1.1.404), no gene assigned. PMID 1512208.
- GSH + H+ + Tetrachlorohydroquinone -> Cl- + 2,3,5-trichloro-6-(glutathion-S-yl)-hydroquinone. RXN-18405 (EC 2.5.1.18), no gene assigned.
- 2,3,5-trichloro-6-(glutathion-S-yl)-hydroquinone + GSH -> 2,3,6-Trichlorohydroquinone + Oxidized glutathione + H+. RXN-18406 (EC 1.8.5.7), no gene assigned.
- 2,3,6-Trichlorohydroquinone + GSH -> Cl- + 2,6-dichloro-3-(glutathion-S-yl)-hydroquinone. RXN-18407 (EC 2.5.1.18), no gene assigned.
- 2,6-dichloro-3-(glutathion-S-yl)-hydroquinone + GSH -> 2,6-Dichlorohydroquinone + Oxidized glutathione + H+. RXN-18403 (EC 1.8.5.7), no gene assigned.
- 2,6-Dichlorohydroquinone + O2 + H2O -> 2-Chloromaleylacetate + Cl- + 2 H+. rxn03708, no gene assigned.
- 2-Chloromaleylacetate + NADH-P-OR-NOP + H+ -> 5-chloro-3-oxoadipate + NAD(P)+. rxn06904 (EC 1.3.1.32), no gene assigned.
- 5-chloro-3-oxoadipate -> Cl- + Maleylacetate + H+. RXN-18362, no gene assigned.
- Maleylacetate + NADH-P-OR-NOP + H+ -> 3-Oxoadipate + NAD(P)+. 3-oxoadipate:NAD+ oxidoreductase (EC 1.3.1.32), no gene assigned.

Subsystem: pentachlorophenol degradation